Bile acid metabolism in Lactobacillus plantarum subsp. plantarum ATCC 14917
Subsystem of AGORA 1.03 Lactobacillus plantarum subsp. plantarum ATCC 14917, a genome-scale metabolic model of Lactobacillus plantarum subsp. plantarum ATCC 14917. It holds 4 reactions and 1 gene.

reaction | equation | compartment | EC | gene rule | PMID
Glycochenodeoxycholate hydrolysis by bile salt hydrolase (EC 3.5.1.24) | glycochenodeoxycholate + H2O → chenodeoxycholate + Glycine + H+ | extracellular space | - | 525338.3.peg.573 | -
Glycocholate hydrolysis by bile salt hydrolase (EC 3.5.1.24) | glycocholate + H2O → Cholate + Glycine + H+ | extracellular space | - | 525338.3.peg.573 | -
Taurochenodeoxycholate hydrolysis by bile salt hydrolase (EC 3.5.1.24, EC 3.5.1.74) | H2O + taurochenodeoxycholate → chenodeoxycholate + H+ + Taurine | extracellular space | - | 525338.3.peg.573 | -
Taurocholate hydrolysis by bile salt hydrolase (EC 3.5.1.24) | H2O + taurocholate → Cholate + H+ + Taurine | extracellular space | - | 525338.3.peg.573 | -